One subsystem of 84110.0 (lanl/friendlyNets), a genome-scale metabolic model of Slackia heliotrinireducens: 27 reactions and 14 genes.
The model file names no subsystems; reactions are grouped by the subsystem or pathway that their identifiers have in BiGG, VMH, KEGG or MetaCyc, so a group may be only a fragment of its pathway.

1. (3R)-3-Hydroxybutanoyl-[acyl-carrier-protein] hydro-lyase, EC 2.3.1.85, 2.3.1.86, 4.2.1.58
   (R)-3-Hydroxyoctanoyl-[acyl-carrier protein] ⇌ (2E)-Octenoyl-[acp] + H2O  (cytosol)
   Genes: VEG98619.1

2. (3R)-3-Hydroxybutanoyl-[acyl-carrier-protein] hydro-lyase, EC 4.2.1.58
   (R)-3-Hydroxybutanoyl-[acyl-carrier protein] ⇌ But-2-enoyl-[acyl-carrier protein] + H2O  (cytosol)
   Genes: VEG98619.1

3. (3R)-3-Hydroxypalmitoyl-[acyl-carrier-protein] hydro-lyase, EC 2.3.1.85, 2.3.1.86, 4.2.1.59
   HMA ⇌ (2E)-Tetradecenoyl-[acp] + H2O  (cytosol)
   Genes: VEG98619.1

4. (3R)-3-Hydroxypalmitoyl-[acyl-carrier-protein]:NADP+ oxidoreductase, EC 1.1.1.100, 2.3.1.85, 2.3.1.86
   R-3-hydroxypalmitoyl-acyl-carrierprotein- + NADP ⇌ 3-oxohexadecanoyl-acp + NADPH  (cytosol)
   Genes: VEG98616.1

5. Dodecanoyl-[acyl-carrier-protein] hydrolase, EC 3.1.2.14, 3.1.2.21
   H2O + Dodecanoyl-ACP → H+ + ddca + ACP  (cytosol)
   Genes: VEH02652.1

6. Malonyl-CoA:[acyl-carrier-protein] S-malonyltransferase, EC 2.3.1.39, 2.3.1.85, 2.3.1.86
   H+ + Malonyl-CoA + ACP ⇌ CoA + Malonyl-acyl-carrierprotein-  (cytosol)
   Genes: VEG98615.1 or VEH00212.1 or VEH02636.1 or VEG98613.1

7. butyryl-[acyl-carrier protein]:malonyl-[acyl-carrier-protein] C-acyltransferase (decarboxylating), EC 2.3.1.179, 2.3.1.180, 2.3.1.41
   Butyryl-ACP + Malonyl-acyl-carrierprotein- → 3-Oxohexanoyl-[acp] + CO2 + ACP  (cytosol)
   Genes: VEG98617.1

8. (3R)-3-Hydroxyhexanoyl-[acyl-carrier-protein]:NADP+ oxidoreductase, EC 1.1.1.100, 2.3.1.85, 2.3.1.86
   D-3-Hydroxyhexanoyl-[acp] + NADP ⇌ NADPH + 3-Oxohexanoyl-[acp]  (cytosol)
   Genes: VEG98616.1

9. acetyl-CoA:[acyl-carrier-protein] S-acetyltransferase, EC 2.3.1.179, 2.3.1.180, 2.3.1.38
   Acetyl-CoA + ACP ⇌ CoA + Acetyl-ACP  (cytosol)
   Genes: VEH00212.1 or VEH02636.1 or VEG98613.1

10. Acyl-[acyl-carrier-protein]:malonyl-[acyl-carrier-protein] C-acyltransferase (decarboxylating), EC 2.3.1.179, 2.3.1.180, 2.3.1.41
   Acetyl-ACP + Malonyl-acyl-carrierprotein- → Acetoacetyl-ACP + CO2 + ACP  (cytosol)
   Genes: VEG98617.1

11. (3R)-3-Hydroxybutanoyl-[acyl-carrier protein]:NADP+ oxidoreductase, EC 1.1.1.100, 2.3.1.85, 2.3.1.86
   NADP + (R)-3-Hydroxybutanoyl-[acyl-carrier protein] ⇌ NADPH + Acetoacetyl-ACP  (cytosol)
   Genes: VEG98616.1

12. hexanoyl-[acyl-carrier protein]:malonyl-[acyl-carrier-protein] C-acyltransferase (decarboxylating), EC 2.3.1.179, 2.3.1.180, 2.3.1.41
   Hexanoyl-ACP + H+ + Malonyl-acyl-carrierprotein- → 3-oxooctanoyl-acp + CO2 + ACP  (cytosol)
   Genes: VEG98617.1

13. (3R)-3-Hydroxyoctanoyl-[acyl-carrier-protein]:NADP+ oxidoreductase, EC 1.1.1.100, 2.3.1.85, 2.3.1.86
   NADP + (R)-3-Hydroxyoctanoyl-[acyl-carrier protein] ⇌ NADPH + H+ + 3-oxooctanoyl-acp  (cytosol)
   Genes: VEG98616.1

14. Decanoyl-[acyl-carrier protein]:malonyl-[acyl-carrier-protein] C-acyltransferase (decarboxylating), EC 2.3.1.179, 2.3.1.180, 2.3.1.41
   Decanoyl-ACP + Malonyl-acyl-carrierprotein- → 3-oxododecanoyl-acp + CO2 + ACP  (cytosol)
   Genes: VEG98617.1

15. (3R)-3-Hydroxydodecanoyl-[acyl-carrier-protein]:NADP+ oxidoreductase, EC 1.1.1.100, 2.3.1.85, 2.3.1.86
   D-3-Hydroxydodecanoyl-[acp] + NADP ⇌ NADPH + 3-oxododecanoyl-acp  (cytosol)
   Genes: VEG98616.1

16. dodecanoyl-[acyl-carrier-protein]:malonyl-[acyl-carrier-protein] C-acyltransferase (decarboxylating), EC 2.3.1.179, 2.3.1.180, 2.3.1.41
   Dodecanoyl-ACP + Malonyl-acyl-carrierprotein- → 3-oxotetradecanoyl-acp + CO2 + ACP  (cytosol)
   Genes: VEG98617.1

17. (3R)-3-Hydroxytetradecanoyl-[acyl-carrier-protein]:NADP+ oxidoreductase, EC 1.1.1.100, 2.3.1.85, 2.3.1.86
   NADP + HMA ⇌ NADPH + 3-oxotetradecanoyl-acp  (cytosol)
   Genes: VEG98616.1

18. Tetradecanoyl-[acyl-carrier protein]:malonyl-[acyl-carrier-protein] C-acyltransferase (decarboxylating), EC 2.3.1.179, 2.3.1.180, 2.3.1.41
   Myristoyl-ACP + Malonyl-acyl-carrierprotein- → CO2 + 3-oxohexadecanoyl-acp + ACP  (cytosol)
   Genes: VEG98617.1

19. Octanoyl-[acyl-carrier protein]:malonyl-[acyl-carrier-protein] C-acyltransferase (decarboxylating), EC 2.3.1.179, 2.3.1.180, 2.3.1.41
   Octanoyl-ACP + Malonyl-acyl-carrierprotein- → CO2 + 3-oxodecanoyl-acp + ACP  (cytosol)
   Genes: VEG98617.1

20. (3R)-3-Hydroxydecanoyl-[acyl-carrier-protein]:NADP+ oxidoreductase, EC 1.1.1.100, 2.3.1.85, 2.3.1.86
   (R)-3-Hydroxydecanoyl-[acyl-carrier protein] + NADP ⇌ 3-oxodecanoyl-acp + NADPH + H+  (cytosol)
   Genes: VEG98616.1

21. Oleoyl-[acyl-carrier-protein] hydrolase, EC 2.3.1.85, 3.1.2.14
   hexadecanoyl-acp + H2O → Palmitate + ACP  (cytosol)
   Genes: VEH02652.1

22. Palmitate:CoA ligase (AMP-forming), EC 6.2.1.3
   ATP + CoA + Palmitate → Palmitoyl-CoA + PPi + AMP + H+  (cytosol)
   Genes: VEH02430.1 or VEG99842.1 or VEH02668.1 or VEH01374.1

23. fatty-acyl-ACP hydrolase, EC 3.1.2.-, 3.1.2.14
   Octanoyl-ACP + H2O → octanoate + H+ + ACP  (cytosol)
   Genes: VEH02652.1

24. (3R)-3-Hydroxybutanoyl-[acyl-carrier-protein] hydro-lyase, EC 2.3.1.85, 2.3.1.86, 4.2.1.58
   D-3-Hydroxyhexanoyl-[acp] ⇌ (2E)-Hexenoyl-[acp] + H2O  (cytosol)
   Genes: VEG98619.1

25. (3R)-3-Hydroxybutanoyl-[acyl-carrier-protein] hydro-lyase, EC 2.3.1.85, 2.3.1.86, 4.2.1.58
   D-3-Hydroxydodecanoyl-[acp] ⇌ (2E)-Dodecenoyl-[acp] + H2O  (cytosol)
   Genes: VEG98619.1

26. Acetyl-CoA:carbon-dioxide ligase (ADP-forming), EC 6.4.1.2
   ATP + Acetyl-CoA + H2CO3 → ADP + Phosphate + H+ + Malonyl-CoA  (cytosol)
   Genes: VEG98622.1 or VEG98621.1

27. fatty-acyl-ACP hydrolase, EC 3.1.2.-, 3.1.2.14
   H2O + Decanoyl-ACP → Decanoate + H+ + ACP  (cytosol)
   Genes: VEH02652.1

Subsystem: Fatty acid biosynthesis